One subsystem of lane122s000607_bin.1.p (franciscozorrilla/soil_auxo), a genome-scale metabolic model of an organism or community that the file does not name: 79 reactions and 3 genes.
The model file names no subsystems; reactions are grouped by the subsystem or pathway that their identifiers have in BiGG, VMH, KEGG or MetaCyc, so a group may be only a fragment of its pathway.

- Meso-2,6-Diaminoheptanedioate [extracellular space] ⇌ Meso-2,6-Diaminoheptanedioate [periplasm]. Meso-2,6-Diaminoheptanedioate transport via diffusion (extracellular to periplasm), no gene assigned. MetaNetX MNXR94741.
- 4-Hydroxy-benzyl alcohol [extracellular space] ⇌ 4-Hydroxy-benzyl alcohol [periplasm]. 4-hydroxy-benzyl alcohol transport via diffusion (extracellular to periplasm), encoded by NODE_1239_length_2312_cov_1_294855_4 or NODE_47_length_8766_cov_2_349637_5. MetaNetX MNXR95007.
- L-alanine-D-glutamate-meso-2,6-diaminoheptanedioate-D-alanine [extracellular space] ⇌ L-alanine-D-glutamate-meso-2,6-diaminoheptanedioate-D-alanine [periplasm]. LalaDgluMdapDala (pentapeptide) transport via diffusion (extracellular to periplasm), no gene assigned. MetaNetX MNXR95051.
- Acetate [extracellular space] ⇌ Acetate [periplasm]. Acetate transport via diffusion (extracellular to periplasm), encoded by NODE_1239_length_2312_cov_1_294855_4 or NODE_47_length_8766_cov_2_349637_5. Rhea 27814, 27815; MetaNetX MNXR95431.
- L-Alanine [extracellular space] ⇌ L-Alanine [periplasm]. L-alanine transport via diffusion (extracellular to periplasm), no gene assigned. MetaNetX MNXR95706.
- L-Arginine [extracellular space] ⇌ L-Arginine [periplasm]. L-arginine transport via diffusion (extracellular to periplasm), no gene assigned. Rhea 32143, 32144; MetaNetX MNXR95951.
- L-Asparagine [extracellular space] ⇌ L-Asparagine [periplasm]. L-asparagine transport via diffusion (extracellular to periplasm), no gene assigned. MetaNetX MNXR96069.
- Butanesulfonate [extracellular space] ⇌ Butanesulfonate [periplasm]. Butanesulfonate transport via diffusion (extracellular to periplasm), encoded by NODE_1239_length_2312_cov_1_294855_4 or NODE_47_length_8766_cov_2_349637_5. MetaNetX MNXR96351.
- Butyrate (n-C4:0) [extracellular space] ⇌ Butyrate (n-C4:0) [periplasm]. Butyrate transport via diffusion (extracellular to periplasm), encoded by NODE_1239_length_2312_cov_1_294855_4 or NODE_47_length_8766_cov_2_349637_5. MetaNetX MNXR96352.
- Calcium [extracellular space] ⇌ Calcium [periplasm]. Calcium (Ca+2) transport via diffusion (extracellular to periplasm) (EC 3.6.3.8), encoded by NODE_1239_length_2312_cov_1_294855_4 or NODE_47_length_8766_cov_2_349637_5. Rhea 29671, 29672; MetaNetX MNXR96436.
- Cadmium [extracellular space] ⇌ Cadmium [periplasm]. Cadmium (Cd+2) transport via diffusion (extracellular to periplasm), encoded by NODE_1239_length_2312_cov_1_294855_4 or NODE_47_length_8766_cov_2_349637_5. Rhea 28707, 28708; MetaNetX MNXR96499.
- Chloride [extracellular space] ⇌ Chloride [periplasm]. Chloride (Cl-1) transport via diffusion (extracellular to periplasm), encoded by NODE_1239_length_2312_cov_1_294855_4 or NODE_47_length_8766_cov_2_349637_5. Rhea 29823, 29824; MetaNetX MNXR96797.
- Chloramphenicol [extracellular space] ⇌ Chloramphenicol [periplasm]. Chloramphenicol transport via diffusion (extracellular to periplasm), no gene assigned. Rhea 35287, 35288; MetaNetX MNXR96808.
- CO2 [extracellular space] ⇌ CO2 [periplasm]. CO2 transport via diffusion (extracellular to periplasm), encoded by NODE_1239_length_2312_cov_1_294855_4 or NODE_47_length_8766_cov_2_349637_5 (can also be spontaneous). MetaNetX MNXR96810.
- Co2+ [extracellular space] ⇌ Co2+ [periplasm]. Cobalt (Co+2) transport via diffusion (extracellular to periplasm), encoded by NODE_1239_length_2312_cov_1_294855_4 or NODE_47_length_8766_cov_2_349637_5. Rhea 28578, 28579; MetaNetX MNXR96821.
- Copper [extracellular space] ⇌ Copper [periplasm]. Copper (Cu+2) transport via diffusion (extracellular to periplasm), encoded by NODE_1239_length_2312_cov_1_294855_4 or NODE_47_length_8766_cov_2_349637_5. Rhea 28703, 28704; MetaNetX MNXR96951.
- Decanoate (n-C10:0) [extracellular space] ⇌ Decanoate (n-C10:0) [periplasm]. Decanoate transport via diffusion (extracellular to periplasm), no gene assigned. MetaNetX MNXR97181.
- Doxorubicin [extracellular space] ⇌ Doxorubicin [periplasm]. Doxorubicin transport via diffusion (extracellular to periplasm), no gene assigned. Rhea 35079, 35080; MetaNetX MNXR97760.
- Ethanesulfonate [extracellular space] ⇌ Ethanesulfonate [periplasm]. Ethanesulfonate transport via diffusion (extracellular to periplasm), encoded by NODE_1239_length_2312_cov_1_294855_4 or NODE_47_length_8766_cov_2_349637_5. MetaNetX MNXR97978.
- Ethanol [extracellular space] ⇌ Ethanol [periplasm]. Ethanol transport via diffusion (extracellular to periplasm), encoded by NODE_1239_length_2312_cov_1_294855_4 or NODE_47_length_8766_cov_2_349637_5. Rhea 35267, 35268; MetaNetX MNXR97980.
- Fe2+ [extracellular space] ⇌ Fe2+ [periplasm]. Iron (II) transport via diffusion (extracellular to periplasm), encoded by NODE_1239_length_2312_cov_1_294855_4 or NODE_47_length_8766_cov_2_349637_5. Rhea 28486, 28487; MetaNetX MNXR99505.
- Iron (Fe3+) [extracellular space] ⇌ Iron (Fe3+) [periplasm]. Iron (III) transport via diffusion (extracellular to periplasm), encoded by NODE_1239_length_2312_cov_1_294855_4 or NODE_47_length_8766_cov_2_349637_5. Rhea 34971, 34972; MetaNetX MNXR99522.
- Formate [extracellular space] ⇌ Formate [periplasm]. Formate transport via diffusion (extracellular to periplasm), encoded by NODE_1239_length_2312_cov_1_294855_4 or NODE_47_length_8766_cov_2_349637_5. Rhea 29679, 29680; MetaNetX MNXR99620.
- Fusidic acid [extracellular space] ⇌ Fusidic acid [periplasm]. Fusidic acid transport via diffusion (extracellular to periplasm), no gene assigned. Rhea 35103, 35104; MetaNetX MNXR99717.
- D-Glucose 1-phosphate [extracellular space] ⇌ D-Glucose 1-phosphate [periplasm]. D-glucose 1-phosphate transport via diffusion, no gene assigned. MetaNetX MNXR99849.
- Sn-Glycero-3-phosphocholine [extracellular space] ⇌ Sn-Glycero-3-phosphocholine [periplasm]. Glycero-3-phosphocholine transport via diffusion (extracellular to periplasm), no gene assigned. Rhea 32911, 32912; MetaNetX MNXR99874.
- Glycerophosphoglycerol [extracellular space] ⇌ Glycerophosphoglycerol [periplasm]. Glycerophoglycerol transport via diffusion (extracellular to periplasm), no gene assigned. MetaNetX MNXR99886.
- Alpha-D-Galactose 1-phosphate [extracellular space] ⇌ Alpha-D-Galactose 1-phosphate [periplasm]. D-galactose 1-phosphate transport via diffusion (extracellular to periplasm), no gene assigned. MetaNetX MNXR99923.
- D-Galacturonate [extracellular space] ⇌ D-Galacturonate [periplasm]. D-galacturonate transport via diffusion (extracellular to periplasm), encoded by NODE_1239_length_2312_cov_1_294855_4 or NODE_47_length_8766_cov_2_349637_5. MetaNetX MNXR100021.
- D-Glucuronate [extracellular space] ⇌ D-Glucuronate [periplasm]. D-glucuronat transport via diffusion (extracellular to periplasm), encoded by NODE_1239_length_2312_cov_1_294855_4 or NODE_47_length_8766_cov_2_349637_5. MetaNetX MNXR100235.
- D-Glucose [extracellular space] ⇌ D-Glucose [periplasm]. Glucose transport via diffusion (extracellular to periplasm), no gene assigned. MetaNetX MNXR100188.
- L-Glutamine [extracellular space] ⇌ L-Glutamine [periplasm]. L-glutamine transport via diffusion (extracellular to periplasm), no gene assigned. MetaNetX MNXR100259.
- Glycerol 2-phosphate [extracellular space] ⇌ Glycerol 2-phosphate [periplasm]. Glycerol-2-phosphate transport via diffusion (extracellular to periplasm), no gene assigned. MetaNetX MNXR100319.
- Glycerol [extracellular space] ⇌ Glycerol [periplasm]. Glycerol transport via diffusion (extracellular to periplasm), encoded by NODE_1239_length_2312_cov_1_294855_4 or NODE_47_length_8766_cov_2_349637_5. Rhea 29675, 29676; MetaNetX MNXR100343.
- H2O [extracellular space] ⇌ H2O [periplasm]. H2O transport via diffusion (extracellular to periplasm), encoded by NODE_1239_length_2312_cov_1_294855_4 or NODE_2055_length_1619_cov_1_227626_1 or NODE_47_length_8766_cov_2_349637_5 (can also be spontaneous). Rhea 29667, 29668; MetaNetX MNXR98641.
- Hydrogen sulfide [extracellular space] ⇌ Hydrogen sulfide [periplasm]. H2s transport via diffusion (extracellular to periplasm), no gene assigned. MetaNetX MNXR100494.
- Hydrogen [extracellular space] ⇌ Hydrogen [periplasm]. Hydrogen transport via diffusion (extracellular to periplasm), encoded by NODE_1239_length_2312_cov_1_294855_4 or NODE_47_length_8766_cov_2_349637_5. MetaNetX MNXR100495.
- Hexanoate (n-C6:0) [extracellular space] ⇌ Hexanoate (n-C6:0) [periplasm]. Hexanoate transport via diffusion (extracellular to periplasm), no gene assigned. MetaNetX MNXR100750.
- Hypoxanthine [extracellular space] ⇌ Hypoxanthine [periplasm]. Hypoxanthine transport via diffusion (extracellular to periplasm), encoded by NODE_1239_length_2312_cov_1_294855_4 or NODE_47_length_8766_cov_2_349637_5. MetaNetX MNXR100749.
- H+ [extracellular space] ⇌ H+ [periplasm]. Proton transport via diffusion (extracellular to periplasm), encoded by NODE_1239_length_2312_cov_1_294855_4 or NODE_47_length_8766_cov_2_349637_5. Rhea 34979, 34980; MetaNetX MNXR100765.
- L-Isoleucine [extracellular space] ⇌ L-Isoleucine [periplasm]. L-isoleucine transport via diffusion (extracellular to periplasm), encoded by NODE_1239_length_2312_cov_1_294855_4 or NODE_47_length_8766_cov_2_349637_5. MetaNetX MNXR100824.
- Indole [extracellular space] ⇌ Indole [periplasm]. Indole transport via diffusion (extracellular to periplasm), no gene assigned. MetaNetX MNXR100836.
- Isethionic acid [extracellular space] ⇌ Isethionic acid [periplasm]. Isethionate transport via diffusion (extracellular to periplasm), encoded by NODE_1239_length_2312_cov_1_294855_4 or NODE_47_length_8766_cov_2_349637_5. MetaNetX MNXR100881.
- Potassium [extracellular space] ⇌ Potassium [periplasm]. Potassium transport via diffusion (extracellular to periplasm), encoded by NODE_1239_length_2312_cov_1_294855_4 or NODE_47_length_8766_cov_2_349637_5. Rhea 29463, 29464; MetaNetX MNXR100950.
- L-Leucine [extracellular space] ⇌ L-Leucine [periplasm]. L-leucine transport via diffusion (extracellular to periplasm), encoded by NODE_1239_length_2312_cov_1_294855_4 or NODE_47_length_8766_cov_2_349637_5. MetaNetX MNXR101057.
- L-Lysine [extracellular space] ⇌ L-Lysine [periplasm]. L-lysine transport via diffusion (extracellular to periplasm), encoded by NODE_1239_length_2312_cov_1_294855_4 or NODE_47_length_8766_cov_2_349637_5. MetaNetX MNXR101269.
- Methanol [extracellular space] ⇌ Methanol [periplasm]. Methanol transport via diffusion (extracellular to periplasm), encoded by NODE_1239_length_2312_cov_1_294855_4 or NODE_47_length_8766_cov_2_349637_5 (can also be spontaneous). Rhea 34871, 34872; MetaNetX MNXR101464.
- L-Methionine [extracellular space] ⇌ L-Methionine [periplasm]. L-methionine transport via diffusion (extracellular to periplasm), no gene assigned. MetaNetX MNXR101493.
- Magnesium [extracellular space] ⇌ Magnesium [periplasm]. Magnesium (Mg+2) transport via diffusion (extracellular to periplasm), encoded by NODE_1239_length_2312_cov_1_294855_4 or NODE_47_length_8766_cov_2_349637_5. Rhea 29827, 29828; MetaNetX MNXR101507.
- Manganese [extracellular space] ⇌ Manganese [periplasm]. Manganese (Mn+2) transport via diffusion (extracellular to periplasm), encoded by NODE_1239_length_2312_cov_1_294855_4 or NODE_47_length_8766_cov_2_349637_5. Rhea 28699, 28700; MetaNetX MNXR101670.
- Molybdate [extracellular space] ⇌ Molybdate [periplasm]. Molybdate transport via diffusion (extracellular to periplasm), encoded by NODE_1239_length_2312_cov_1_294855_4 or NODE_47_length_8766_cov_2_349637_5. Rhea 34907, 34908; MetaNetX MNXR101690.
- Methanesulfonate [extracellular space] ⇌ Methanesulfonate [periplasm]. Methanesulfonate transport via diffusion (extracellular to periplasm), encoded by NODE_1239_length_2312_cov_1_294855_4 or NODE_47_length_8766_cov_2_349637_5. MetaNetX MNXR101742.
- Nitrous oxide [extracellular space] ⇌ Nitrous oxide [periplasm]. Nitrious oxide transport via diffusion (extracellular to periplasm), no gene assigned. MetaNetX MNXR101797.
- Sodium [extracellular space] ⇌ Sodium [periplasm]. Sodium transport via diffusion (extracellular to periplasm), encoded by NODE_1239_length_2312_cov_1_294855_4 or NODE_47_length_8766_cov_2_349637_5. Rhea 34963, 34964; MetaNetX MNXR101804.
- Ammonium [extracellular space] ⇌ Ammonium [periplasm]. Ammonia transport via diffusion (extracellular to periplasm), encoded by NODE_1239_length_2312_cov_1_294855_4 or NODE_47_length_8766_cov_2_349637_5 (can also be spontaneous). Rhea 28747, 28748; MetaNetX MNXR101950.
- Nickel [extracellular space] ⇌ Nickel [periplasm]. Nickel transport via diffusion (extracellular to periplasm), encoded by NODE_1239_length_2312_cov_1_294855_4 or NODE_47_length_8766_cov_2_349637_5. Rhea 29831, 29832; MetaNetX MNXR101958.
- Nitrite [extracellular space] ⇌ Nitrite [periplasm]. Nitrite transport via diffusion (extracellular to periplasm), encoded by NODE_1239_length_2312_cov_1_294855_4 or NODE_47_length_8766_cov_2_349637_5. Rhea 28983, 28984; MetaNetX MNXR101912.
- Nitrate [extracellular space] ⇌ Nitrate [periplasm]. Nitrate transport via diffusion (extracellular to periplasm), encoded by NODE_1239_length_2312_cov_1_294855_4 or NODE_47_length_8766_cov_2_349637_5. Rhea 34923, 34924; MetaNetX MNXR101992.
- O2 [extracellular space] ⇌ O2 [periplasm]. Oxygen transport via diffusion (extracellular to periplasm), spontaneous (no gene). MetaNetX MNXR102090.
- Octanoate (n-C8:0) [extracellular space] ⇌ Octanoate (n-C8:0) [periplasm]. Octanoate transport via diffusion (extracellular to periplasm), no gene assigned. Rhea 29759, 29760; MetaNetX MNXR99126.
- Ornithine [extracellular space] ⇌ Ornithine [periplasm]. Ornithine transport via diffusion (extracellular to periplasm), no gene assigned. MetaNetX MNXR102223.
- Phosphate [extracellular space] ⇌ Phosphate [periplasm]. Phosphate transport via diffusion (extracellular to periplasm), encoded by NODE_1239_length_2312_cov_1_294855_4 or NODE_47_length_8766_cov_2_349637_5. Rhea 32823, 32824; MetaNetX MNXR102871.
- Propionate (n-C3:0) [extracellular space] ⇌ Propionate (n-C3:0) [periplasm]. Propionate transport via diffusion, encoded by NODE_1239_length_2312_cov_1_294855_4 or NODE_47_length_8766_cov_2_349637_5. MetaNetX MNXR103094.
- Phenylpropanoate [extracellular space] ⇌ Phenylpropanoate [periplasm]. 3-phenylpropionate transport via diffusion (extracellular to periplasm), no gene assigned. Rhea 29747, 29748; MetaNetX MNXR103136.
- L-Prolinylglycine [extracellular space] ⇌ L-Prolinylglycine [periplasm]. L-Prolinylglycine transport via diffusion (extracellular to periplasm), no gene assigned. MetaNetX MNXR103191.
- Pyruvate [extracellular space] ⇌ Pyruvate [periplasm]. Pyruvate transport via diffusion (extracellular to periplasm), encoded by NODE_1239_length_2312_cov_1_294855_4 or NODE_47_length_8766_cov_2_349637_5. MetaNetX MNXR103384.
- D-Ribose [extracellular space] ⇌ D-Ribose [periplasm]. Ribose transport via diffusion (extracellular to periplasm), no gene assigned. MetaNetX MNXR104036.
- Sulfite [extracellular space] ⇌ Sulfite [periplasm]. Sulfite transport via diffusion (extracellular to periplasm), encoded by NODE_1239_length_2312_cov_1_294855_4 or NODE_47_length_8766_cov_2_349637_5. MetaNetX MNXR104460.
- Sulfate [extracellular space] ⇌ Sulfate [periplasm]. Sulfate transport via diffusion (extracellular to periplasm), encoded by NODE_1239_length_2312_cov_1_294855_4 or NODE_47_length_8766_cov_2_349637_5. Rhea 34983, 34984; MetaNetX MNXR104469.
- Succinate [extracellular space] ⇌ Succinate [periplasm]. Succinate transport via diffusion (extracellular to periplasm), no gene assigned. MetaNetX MNXR104619.
- Sulfoacetate [extracellular space] ⇌ Sulfoacetate [periplasm]. Sulfoaceate transport via diffusion (extracellular to periplasm), encoded by NODE_1239_length_2312_cov_1_294855_4 or NODE_47_length_8766_cov_2_349637_5. MetaNetX MNXR104646.
- D-tartrate [extracellular space] ⇌ D-tartrate [periplasm]. D-tartrate transport via diffusion (extracellular to periplasm), no gene assigned. Rhea 35199, 35200; MetaNetX MNXR104722.
- L-tartrate [extracellular space] ⇌ L-tartrate [periplasm]. Tartrate transport via diffusion (extracellular to periplasm), no gene assigned. MetaNetX MNXR104724.
- Taurine [extracellular space] ⇌ Taurine [periplasm]. Taurine transport via diffusion (extracellular to periplasm), encoded by NODE_1239_length_2312_cov_1_294855_4 or NODE_47_length_8766_cov_2_349637_5. MetaNetX MNXR104733.
- L-Threonine [extracellular space] ⇌ L-Threonine [periplasm]. L-threonine transport via diffusion (extracellular to periplasm), no gene assigned. Rhea 35019, 35020; MetaNetX MNXR104852.
- Thiosulfate [extracellular space] ⇌ Thiosulfate [periplasm]. Thiosulfate transport via diffusion (extracellular to periplasm), encoded by NODE_1239_length_2312_cov_1_294855_4 or NODE_47_length_8766_cov_2_349637_5. Rhea 32807, 32808; MetaNetX MNXR104966.
- Tetracycline [extracellular space] ⇌ Tetracycline [periplasm]. Tetracycline transport via diffusion (extracellular to periplasm), no gene assigned. Rhea 35239, 35240; MetaNetX MNXR104976.
- L-Valine [extracellular space] ⇌ L-Valine [periplasm]. L-valine transport via diffusion (extracellular to periplasm), encoded by NODE_1239_length_2312_cov_1_294855_4 or NODE_47_length_8766_cov_2_349637_5. Rhea 29703, 29704; MetaNetX MNXR105190.
- Zinc [extracellular space] ⇌ Zinc [periplasm]. Zinc (Zn+2) transport via diffusion (extracellular to periplasm), encoded by NODE_1239_length_2312_cov_1_294855_4 or NODE_47_length_8766_cov_2_349637_5. Rhea 29351, 29352; MetaNetX MNXR105280.

Subsystem: Transport, Outer Membrane Porin